Fatty acid metabolism - Streptococcus suis JS14 (serotype 14)
KEGG pathway sui01212
Organism: Streptococcus suis JS14 (serotype 14) (Prokaryotes > Bacteria > Bacilli > Streptococcus)
Genes are placed on KEGG's reference pathway by orthology. The organism may not use every step.
Class: Pathway map

[Fatty acid biosynthesis, elongation (module M00083, complete in this genome)]
1. Acetyl-[acyl-carrier protein] + Malonyl-[acyl-carrier protein] => Acetoacetyl-[acp]. Acetyl-[acyl-carrier protein] + Malonyl-[acyl-carrier protein] <=> Acetoacetyl-[acp] + CO2 + Acyl-carrier protein (R04355, EC 2.3.1.179). Catalysed by 3-oxoacyl-[acyl-carrier-protein] synthase II: SSUJS14_1761.
2. Acetoacetyl-[acp] => (3R)-3-Hydroxybutanoyl-[acyl-carrier protein]. (3R)-3-Hydroxybutanoyl-[acyl-carrier protein] + NADP+ <=> Acetoacetyl-[acp] + NADPH + H+ (R04533, EC 1.1.1.100). Catalysed by 3-oxoacyl-[acyl-carrier protein] reductase: fabG (SSUJS14_1554), fabG (SSUJS14_1762).
3. (3R)-3-Hydroxybutanoyl-[acyl-carrier protein] => But-2-enoyl-[acyl-carrier protein]. (3R)-3-Hydroxybutanoyl-[acyl-carrier protein] <=> But-2-enoyl-[acyl-carrier protein] + H2O (R04428, EC 4.2.1.59). Catalysed by 3-hydroxyacyl-[acyl-carrier-protein] dehydratase: SSUJS14_1759.
4. But-2-enoyl-[acyl-carrier protein] => Butyryl-[acp]. Butyryl-[acp] + NAD+ <=> But-2-enoyl-[acyl-carrier protein] + NADH + H+ (R04429, EC 1.3.1.9). Catalysed by enoyl-[acyl-carrier protein] reductase II: SSUJS14_1764.
5. Butyryl-[acp] + Malonyl-[acyl-carrier protein] => 3-Oxohexanoyl-[acp]. Butyryl-[acp] + Malonyl-[acyl-carrier protein] <=> 3-Oxohexanoyl-[acp] + CO2 + Acyl-carrier protein (R04952, EC 2.3.1.179). Catalysed by 3-oxoacyl-[acyl-carrier-protein] synthase II: SSUJS14_1761.
6. 3-Oxohexanoyl-[acp] => (3R)-3-Hydroxyhexanoyl-[acyl-carrier protein]. (3R)-3-Hydroxyhexanoyl-[acyl-carrier protein] + NADP+ <=> 3-Oxohexanoyl-[acp] + NADPH + H+ (R04953, EC 1.1.1.100). Catalysed by 3-oxoacyl-[acyl-carrier protein] reductase: fabG.
7. (3R)-3-Hydroxyhexanoyl-[acyl-carrier protein] => trans-Hex-2-enoyl-[acp]. (3R)-3-Hydroxyhexanoyl-[acyl-carrier protein] <=> trans-Hex-2-enoyl-[acp] + H2O (R04954, EC 4.2.1.59). Catalysed by 3-hydroxyacyl-[acyl-carrier-protein] dehydratase: SSUJS14_1759.
8. trans-Hex-2-enoyl-[acp] => Hexanoyl-[acp]. Hexanoyl-[acp] + NAD+ <=> trans-Hex-2-enoyl-[acp] + NADH + H+ (R04955, EC 1.3.1.9). Catalysed by enoyl-[acyl-carrier protein] reductase II: SSUJS14_1764.
9. Hexanoyl-[acp] + Malonyl-[acyl-carrier protein] => 3-Oxooctanoyl-[acp]. Hexanoyl-[acp] + Malonyl-[acyl-carrier protein] <=> 3-Oxooctanoyl-[acp] + CO2 + Acyl-carrier protein (R04957, EC 2.3.1.179). Catalysed by 3-oxoacyl-[acyl-carrier-protein] synthase II: SSUJS14_1761.
10. 3-Oxooctanoyl-[acp] => (3R)-3-Hydroxyoctanoyl-[acyl-carrier protein]. (3R)-3-Hydroxyoctanoyl-[acyl-carrier protein] + NADP+ <=> 3-Oxooctanoyl-[acp] + NADPH + H+ (R04536, EC 1.1.1.100). Catalysed by 3-oxoacyl-[acyl-carrier protein] reductase: fabG.
11. (3R)-3-Hydroxyoctanoyl-[acyl-carrier protein] => trans-Oct-2-enoyl-[acp]. (3R)-3-Hydroxyoctanoyl-[acyl-carrier protein] <=> trans-Oct-2-enoyl-[acp] + H2O (R04537, EC 4.2.1.59). Catalysed by 3-hydroxyacyl-[acyl-carrier-protein] dehydratase: SSUJS14_1759.
12. trans-Oct-2-enoyl-[acp] => Octanoyl-[acp]. Octanoyl-[acp] + NAD+ <=> trans-Oct-2-enoyl-[acp] + NADH + H+ (R04958, EC 1.3.1.9). Catalysed by enoyl-[acyl-carrier protein] reductase II: SSUJS14_1764.
13. Octanoyl-[acp] + Malonyl-[acyl-carrier protein] => 3-Oxodecanoyl-[acp]. Octanoyl-[acp] + Malonyl-[acyl-carrier protein] <=> 3-Oxodecanoyl-[acp] + CO2 + Acyl-carrier protein (R04960, EC 2.3.1.179). Catalysed by 3-oxoacyl-[acyl-carrier-protein] synthase II: SSUJS14_1761.
14. 3-Oxodecanoyl-[acp] => (3R)-3-Hydroxydecanoyl-[acyl-carrier protein]. (3R)-3-Hydroxydecanoyl-[acyl-carrier protein] + NADP+ <=> 3-Oxodecanoyl-[acp] + NADPH (R04534, EC 1.1.1.100). Catalysed by 3-oxoacyl-[acyl-carrier protein] reductase: fabG.
15. (3R)-3-Hydroxydecanoyl-[acyl-carrier protein] => trans-Dec-2-enoyl-[acp]. (3R)-3-Hydroxydecanoyl-[acyl-carrier protein] <=> trans-Dec-2-enoyl-[acp] + H2O (R04535, EC 4.2.1.59). Catalysed by 3-hydroxyacyl-[acyl-carrier-protein] dehydratase: SSUJS14_1759.
16. trans-Dec-2-enoyl-[acp] => Decanoyl-[acp]. Decanoyl-[acp] + NAD+ <=> trans-Dec-2-enoyl-[acp] + NADH + H+ (R04961, EC 1.3.1.9). Catalysed by enoyl-[acyl-carrier protein] reductase II: SSUJS14_1764.
17. Decanoyl-[acp] + Malonyl-[acyl-carrier protein] => 3-Oxododecanoyl-[acp]. Decanoyl-[acp] + Malonyl-[acyl-carrier protein] <=> 3-Oxododecanoyl-[acp] + CO2 + Acyl-carrier protein (R04963, EC 2.3.1.179). Catalysed by 3-oxoacyl-[acyl-carrier-protein] synthase II: SSUJS14_1761.
18. 3-Oxododecanoyl-[acp] => (3R)-3-Hydroxydodecanoyl-[acyl-carrier protein]. (3R)-3-Hydroxydodecanoyl-[acyl-carrier protein] + NADP+ <=> 3-Oxododecanoyl-[acp] + NADPH + H+ (R04964, EC 1.1.1.100). Catalysed by 3-oxoacyl-[acyl-carrier protein] reductase: fabG.
19. (3R)-3-Hydroxydodecanoyl-[acyl-carrier protein] => trans-Dodec-2-enoyl-[acp]. (3R)-3-Hydroxydodecanoyl-[acyl-carrier protein] <=> trans-Dodec-2-enoyl-[acp] + H2O (R04965, EC 4.2.1.59). Catalysed by 3-hydroxyacyl-[acyl-carrier-protein] dehydratase: SSUJS14_1759.
20. trans-Dodec-2-enoyl-[acp] => Dodecanoyl-[acyl-carrier protein]. Dodecanoyl-[acyl-carrier protein] + NAD+ <=> trans-Dodec-2-enoyl-[acp] + NADH + H+ (R04724, EC 1.3.1.9). Catalysed by enoyl-[acyl-carrier protein] reductase II: SSUJS14_1764.
21. Dodecanoyl-[acyl-carrier protein] + Malonyl-[acyl-carrier protein] => 3-Oxotetradecanoyl-[acp]. Dodecanoyl-[acyl-carrier protein] + Malonyl-[acyl-carrier protein] <=> 3-Oxotetradecanoyl-[acp] + CO2 + Acyl-carrier protein (R04726, EC 2.3.1.179). Catalysed by 3-oxoacyl-[acyl-carrier-protein] synthase II: SSUJS14_1761.
22. 3-Oxotetradecanoyl-[acp] => (3R)-3-Hydroxytetradecanoyl-[acyl-carrier protein]. (3R)-3-Hydroxytetradecanoyl-[acyl-carrier protein] + NADP+ <=> 3-Oxotetradecanoyl-[acp] + NADPH + H+ (R04566, EC 1.1.1.100). Catalysed by 3-oxoacyl-[acyl-carrier protein] reductase: fabG.
23. (3R)-3-Hydroxytetradecanoyl-[acyl-carrier protein] => trans-Tetradec-2-enoyl-[acp]. (3R)-3-Hydroxytetradecanoyl-[acyl-carrier protein] <=> trans-Tetradec-2-enoyl-[acp] + H2O (R04568, EC 4.2.1.59). Catalysed by 3-hydroxyacyl-[acyl-carrier-protein] dehydratase: SSUJS14_1759.
24. trans-Tetradec-2-enoyl-[acp] => Tetradecanoyl-[acp]. Tetradecanoyl-[acp] + NAD+ <=> trans-Tetradec-2-enoyl-[acp] + NADH + H+ (R04966, EC 1.3.1.9). Catalysed by enoyl-[acyl-carrier protein] reductase II: SSUJS14_1764.
25. Tetradecanoyl-[acp] + Malonyl-[acyl-carrier protein] => 3-Oxohexadecanoyl-[acp]. Tetradecanoyl-[acp] + Malonyl-[acyl-carrier protein] <=> 3-Oxohexadecanoyl-[acp] + CO2 + Acyl-carrier protein (R04968, EC 2.3.1.179). Catalysed by 3-oxoacyl-[acyl-carrier-protein] synthase II: SSUJS14_1761.
26. 3-Oxohexadecanoyl-[acp] => (3R)-3-Hydroxypalmitoyl-[acyl-carrier protein]. (3R)-3-Hydroxypalmitoyl-[acyl-carrier protein] + NADP+ <=> 3-Oxohexadecanoyl-[acp] + NADPH + H+ (R04543, EC 1.1.1.100). Catalysed by 3-oxoacyl-[acyl-carrier protein] reductase: fabG.
27. (3R)-3-Hydroxypalmitoyl-[acyl-carrier protein] => trans-Hexadec-2-enoyl-[acp]. (3R)-3-Hydroxypalmitoyl-[acyl-carrier protein] <=> trans-Hexadec-2-enoyl-[acp] + H2O (R04544, EC 4.2.1.59). Catalysed by 3-hydroxyacyl-[acyl-carrier-protein] dehydratase: SSUJS14_1759.
28. trans-Hexadec-2-enoyl-[acp] => Hexadecanoyl-[acp]. Hexadecanoyl-[acp] + NAD+ <=> trans-Hexadec-2-enoyl-[acp] + NADH + H+ (R04969, EC 1.3.1.9). Catalysed by enoyl-[acyl-carrier protein] reductase II: SSUJS14_1764.

[Fatty acid biosynthesis, initiation (module M00082, complete in this genome)]
1. Acetyl-CoA => Malonyl-CoA. ATP + Acetyl-CoA + HCO3- <=> ADP + Orthophosphate + Malonyl-CoA (R00742, EC 6.4.1.2). Catalysed by acetyl-CoA carboxylase, biotin carboxylase subunit: SSUJS14_1758; acetyl-CoA carboxylase carboxyl transferase subunit alpha: SSUJS14_1756; acetyl-CoA carboxylase carboxyl transferase subunit beta: SSUJS14_1757; acetyl-CoA carboxylase biotin carboxyl carrier protein: SSUJS14_1760.
2. Malonyl-CoA => Malonyl-[acyl-carrier protein]. Malonyl-CoA + Acyl-carrier protein <=> CoA + Malonyl-[acyl-carrier protein] (R01626, EC 2.3.1.39). Catalysed by [acyl-carrier-protein] S-malonyltransferase: fabD (SSUJS14_1763).
3. From the substrate of step 1: Acetyl-CoA => Acetyl-[acyl-carrier protein]. Reaction R01624. No gene is listed for this step.
4. Acetyl-[acyl-carrier protein] + Malonyl-[acyl-carrier protein] => Acetoacetyl-[acp]. Reaction R04355 (SSUJS14_1761), as in step 1 of module M00083.
  Alternative to steps 3-4: Acetyl-CoA + Malonyl-[acyl-carrier protein] => Acetoacetyl-[acp]. Acetyl-CoA + Malonyl-[acyl-carrier protein] <=> Acetoacetyl-[acp] + CoA + CO2 (R10707, EC 2.3.1.180). Catalysed by 3-oxoacyl-[acyl-carrier-protein] synthase III: SSUJS14_1766.

[Further reactions]
  3-Oxohexanoyl-CoA <=> Butanoyl-CoA + Acetyl-CoA. Acetyl-CoA + Butanoyl-CoA <=> CoA + 3-Oxohexanoyl-CoA (R01177, EC 2.3.1.9). Catalysed by acetyl-CoA C-acetyltransferase: SSUJS14_1611.
  Acetoacetyl-CoA <=> Acetyl-CoA. 2 Acetyl-CoA <=> CoA + Acetoacetyl-CoA (R00238, EC 2.3.1.9). Catalysed by acetyl-CoA C-acetyltransferase: SSUJS14_1611.
  Hexadecanoyl-[acp] => 3-Oxostearoyl-[acp]. Hexadecanoyl-[acp] + Malonyl-[acyl-carrier protein] <=> 3-Oxostearoyl-[acp] + Acyl-carrier protein + CO2 (R07762, EC 2.3.1.179). Catalysed by 3-oxoacyl-[acyl-carrier-protein] synthase II: SSUJS14_1761.
  3-Oxostearoyl-[acp] => (3R)-3-Hydroxyoctadecanoyl-[acyl-carrier protein]. 3-Oxostearoyl-[acp] + NADPH + H+ <=> (3R)-3-Hydroxyoctadecanoyl-[acyl-carrier protein] + NADP+ (R07763, EC 1.1.1.100). Catalysed by 3-oxoacyl-[acyl-carrier protein] reductase: fabG.
  (3R)-3-Hydroxyoctadecanoyl-[acyl-carrier protein] => (2E)-Octadecenoyl-[acp]. (3R)-3-Hydroxyoctadecanoyl-[acyl-carrier protein] <=> (2E)-Octadecenoyl-[acp] + H2O (R07764, EC 2.3.1.-, 4.2.1.-). Catalysed by 3-hydroxyacyl-[acyl-carrier-protein] dehydratase: SSUJS14_1759.
  (2E)-Octadecenoyl-[acp] => Octadecanoyl-[acyl-carrier protein]. (2E)-Octadecenoyl-[acp] + NADH + H+ <=> Octadecanoyl-[acyl-carrier protein] + NAD+ (R07765, EC 1.3.1.9). Catalysed by enoyl-[acyl-carrier protein] reductase II: SSUJS14_1764.

[Modules complete in this genome]
  Fatty acid biosynthesis, initiation (M00082)
  Fatty acid biosynthesis, elongation (M00083)
